Biosynthesis of siderophore group nonribosomal peptides - Klebsiella michiganensis RC10
KEGG pathway kmi01053
Organism: Klebsiella michiganensis RC10 (Prokaryotes > Bacteria > Enterobacteria > Klebsiella)
Derived from the reference map by orthology, which does not show that the pathway is active here.
Class: Metabolism > Metabolism of terpenoids and polyketides

## Reactions
  Chorismate <=> Isochorismate (R01717, EC 5.4.4.2). Catalysed by menaquinone-specific isochorismate synthase: VW41_15540.
  2,3-Dihydroxybenzoate => Enterochelin. 6 ATP + 3 2,3-Dihydroxybenzoate + 3 L-Serine <=> Enterochelin + 6 AMP + 6 Diphosphate (R07644, EC 6.3.2.14). Catalysed by enterobactin synthetase component D / holo-[acyl-carrier protein] synthase: VW41_14190.
  Isochorismate => Salicylate. Isochorismate <=> Salicylate + Pyruvate (R06602, EC 4.2.99.21). Catalysed by salicylate synthetase: VW41_14150.

## Other genes on the map
  VW41_14180: hypothetical protein [K12240; EC 6.2.1.69]
  VW41_14170: thiazolinyl imide reductase [K12241]
